One subsystem of AGORA2 Escherichia coli 93 0055, a genome-scale metabolic model of Escherichia coli 93 0055, version 2.01: 15 reactions and 22 genes.

1. 4-amino-5-hydroxymethyl-2-methylpyrimidine synthetase
   5-amino-1-(5-phospho-D-ribosyl)imidazole + H2O → 4-Amino-5-hydroxymethyl-2-methylpyrimidine + glycolaldehyde + 0.5 O2 + phosphate  (cytosol)
   Genes: BE32_RS02705

2. hydroxymethylpyrimidine kinase (ATP), EC 2.7.1.49
   4-Amino-5-hydroxymethyl-2-methylpyrimidine + ATP → 4-Amino-2-methyl-5-phosphomethylpyrimidine + ADP + H+  (cytosol)
   Genes: BE32_RS12230

3. phosphomethylpyrimidine kinase, EC 2.7.4.7
   4-Amino-2-methyl-5-phosphomethylpyrimidine + ATP → 2-Methyl-4-amino-5-hydroxymethylpyrimidine diphosphate + ADP  (cytosol)
   Genes: 1005403.3.2716_18.peg

4. thiamine-phosphate diphosphorylase, EC 2.5.1.3
   2-Methyl-4-amino-5-hydroxymethylpyrimidine diphosphate + 4-Methyl-5-(2-phosphoethyl)-thiazole + H+ → Diphosphate + Thiamin monophosphate  (cytosol)
   Genes: BE32_RS02710

5. Thiamin Phosphatase, EC 3.1.3.1, 3.1.3.100, 3.1.3.2
   H2O + Thiamin monophosphate → phosphate + Thiamin  (cytosol)
   Genes: WP_001302045.1

6. thiamine kinase, EC 2.7.1.89
   ATP + Thiamin → ADP + H+ + Thiamin monophosphate  (cytosol)
   Genes: WP_001116570.1 or BE32_RS18520

7. thiamine-phosphate kinase, EC 2.7.4.16
   ATP + Thiamin monophosphate → ADP + Thiamine diphosphate  (cytosol)
   Genes: BE32_RS22985 or WP_000742111.1

8. Thiamine-phosphate diphosphorylase
   2-Methyl-4-amino-5-hydroxymethylpyrimidine diphosphate + 4-Methyl-5-[2-(phosphonooxy)ethyl]-1,3-thiazole-2-carboxylate + 2 H+ ⇌ CO2 + Diphosphate + Thiamin monophosphate  (cytosol)
   Genes: 1005403.3.4775_5.peg

9. thiaminase, EC 3.5.99.2
   H2O + Thiamin → 4-Amino-5-hydroxymethyl-2-methylpyrimidine + 4-Methyl-5-(2-hydroxyethyl)-thiazole + H+  (cytosol)
   Genes: WP_001237072.1 or BE32_RS21785

10. hydroxyethylthiazole kinase, EC 2.7.1.50
   4-Methyl-5-(2-hydroxyethyl)-thiazole + ATP → 4-Methyl-5-(2-phosphoethyl)-thiazole + ADP + H+  (cytosol)
   Genes: BE32_RS12225 or WP_001195634.1

11. 4-amino-2-methyl-5-phosphomethylpyrimidine synthetase
   5-amino-1-(5-phospho-D-ribosyl)imidazole + H2O + NAD+ → 4-Amino-2-methyl-5-phosphomethylpyrimidine + 2 Formate + 3 H+ + NADH  (cytosol)

12. 4-amino-2-methyl-5-phosphomethylpyrimidine synthetase
   5-amino-1-(5-phospho-D-ribosyl)imidazole + S-Adenosyl-L-methionine → 4-Amino-2-methyl-5-phosphomethylpyrimidine + carbon monoxide + 5-Deoxyadenosine + Formate + 2 H+ + L-methionine  (cytosol)
   Genes: 1005403.3.4776_16.peg

13. tRNA uracil 4-sulfurtransferase
   Adenylyl-[ThiS protein] + S-sulfanylcysteine-[IscS protein] + NADPH ⇌ AMP + HS-[IscS protein] + NADP+ + Thiocarboxy-[ThiS protein]  (cytosol)
   Genes: 1005403.3.480_15.peg

14. Thiazole synthase
   1-deoxy-D-xylulose 5-phosphate + Iminoglycine + Thiocarboxy-[ThiS protein] ⇌ 2-[(2R,5Z)-2-Carboxy-4-methylthiazol-5(2H)-ylidene]ethyl phosphate + 2 H2O + H+ + [ThiS protein]  (cytosol)
   Genes: 1005403.3.4772.peg

15. thiazole phosphate synthesis
   ATP + L-cysteine + 1-deoxy-D-xylulose 5-phosphate + L-tyrosine → 4-Hydroxy-benzyl alcohol + 4-Methyl-5-(2-phosphoethyl)-thiazole + L-alanine + AMP + CO2 + H2O + H+ + Diphosphate  (cytosol)
   Genes: (BE32_RS02720 or WP_001166238.1) and BE32_RS02725 and unknown gene and WP_000144581.1 and BE32_RS02715 and unknown gene

Subsystem: Thiamine metabolism